One subsystem of Path2Models BMID000000140596, a genome-scale metabolic model of Olsenella uli (strain ATCC 49627 / DSM 7084 / CIP 109912 / JCM 12494 / VPI D76D-27C): 26 reactions and 59 genes.
The model assigns no subsystems; reactions are grouped by the KEGG pathway of their KEGG reaction, so a group may be only a fragment of its pathway. Arrows are two-way because the pipeline did not curate directions.

1. UDP-glucose 4-epimerase, EC 5.1.3.2
   UDP-D-glucose(2-) <-> UDP-alpha-D-galactose  (intracellular)
   Genes: galE or MetaCyc_GHMD_1596_MONOMER

2. UDP-glucose:alpha-D-galactose-1-phosphate uridylyltransferase, EC 2.7.7.12
   alpha-D-galactose 1-phosphate(2-) + UDP-D-glucose(2-) <-> alpha-D-glucose 1-phosphate(2-) + UDP-alpha-D-galactose  (intracellular)

3. alpha-D-Glucose 1-phosphate 1,6-phosphomutase, EC 5.4.2.10, 5.4.2.2, 5.4.2.5, 5.4.2.6, 5.4.2.8
   alpha-D-glucose 6-phosphate(2-) <-> alpha-D-glucose 1-phosphate(2-)  (intracellular)
   Genes: OLSU_RS02860 or MetaCyc_GHMD_148_MONOMER or MetaCyc_GHMD_589_MONOMER

4. UTP:alpha-D-glucose-1-phosphate uridylyltransferase, EC 2.7.7.9
   H(+) + diphosphate(3-) + UDP-D-glucose(2-) <-> H(+) + UTP (3-) + alpha-D-glucose 1-phosphate(2-)  (intracellular)
   Genes: OLSU_RS00730

5. ATP:alpha-D-glucose-1-phosphate adenylyltransferase, EC 2.7.7.27
   H(+) + ATP + alpha-D-glucose 1-phosphate(2-) <-> diphosphate(3-) + ADP-D-glucose  (intracellular)
   Genes: glgD or OLSU_RS08545 or MetaCyc_GHMD_1752_MONOMER or MetaCyc_GHMD_1753_MONOMER

6. UTP:N-acetyl-alpha-D-glucosamine-1-phosphate uridylyltransferase, EC 2.7.7.23
   H(+) + diphosphate(3-) + UDP-N-acetyl-alpha-D-glucosamine(2-) <-> H(+) + UTP (3-) + N-acetyl-alpha-D-glucosamine 1-phosphate(2-)  (intracellular)
   Genes: glmU or MetaCyc_GHMD_1601_MONOMER

7. Acetyl-CoA:D-glucosamine-1-phosphate N-acetyltransferase, EC 2.3.1.157
   H(+) + CoA + N-acetyl-alpha-D-glucosamine 1-phosphate(2-) <-> acetyl-CoA(4-) + alpha-D-glucosamine 1-phosphate(1-)  (intracellular)
   Genes: glmU or MetaCyc_GHMD_1601_MONOMER

8. acetyl-CoA:D-glucosamine-6-phosphate N-acetyltransferase, EC 2.3.1.4
   H(+) + CoA + N-acetyl-D-glucosamine 6-phosphate <-> acetyl-CoA(4-) + 2-ammonio-2-deoxy-D-glucopyranose 6-phosphate(1-)  (intracellular)
   Genes: nagA

9. L-glutamine:D-fructose-6-phosphate isomerase (deaminating), EC 2.6.1.16
   L-glutamine zwitterion + beta-D-fructofuranose 6-phosphate(2-) <-> 2-ammonio-2-deoxy-D-glucopyranose 6-phosphate(1-) + L-glutamate  (intracellular)
   Genes: glmS or OLSU_RS00510 or nagB or MetaCyc_GHMD_476_MONOMER or MetaCyc_GHMD_171_MONOMER

10. D-glucosamine-6-phosphate aminohydrolase (ketol isomerizing), EC 3.5.99.6
   H2O + 2-ammonio-2-deoxy-D-glucopyranose 6-phosphate(1-) <-> NH4(+) + beta-D-fructofuranose 6-phosphate(2-)  (intracellular)
   Genes: nagB or OLSU_RS00510 or glmS or MetaCyc_GHMD_1724_MONOMER

11. alpha-D-Glucose 6-phosphate ketol-isomerase, EC 5.3.1.9
   beta-D-fructofuranose 6-phosphate(2-) <-> alpha-D-glucose 6-phosphate(2-)  (intracellular)
   Genes: OLSU_RS07085 or pgi or MetaCyc_GHMD_1451_MONOMER or MetaCyc_GHMD_1781_MONOMER

12. ATP:alpha-D-glucose 6-phosphotransferase, EC 2.7.1.1, 2.7.1.2
   H(+) + alpha-D-glucose 6-phosphate(2-) + ADP <-> ATP + alpha-D-glucose  (intracellular)
   Genes: OLSU_RS02635 or OLSU_RS06420

13. Polyphosphate:D-glucose 6-phosphotransferase, EC 2.7.1.63
   an oligophosphate + alpha-D-glucose <-> an oligophosphate + alpha-D-glucose 6-phosphate(2-)  (intracellular)
   Genes: OLSU_RS02635 or OLSU_RS06420

14. ATP:D-fructose 6-phosphotransferase, EC 2.7.1.1, 2.7.1.4
   H(+) + ADP + beta-D-fructofuranose 6-phosphate(2-) <-> beta-D-fructofuranose + ATP  (intracellular)
   Genes: OLSU_RS02145

15. D-mannose-6-phosphate aldose-ketose-isomerase, EC 5.3.1.8
   beta-D-fructofuranose 6-phosphate(2-) <-> D-mannopyranose 6-phosphate(2-)  (intracellular)
   Genes: OLSU_RS09090 or MetaCyc_GHMD_1450_MONOMER or MetaCyc_GHMD_790_MONOMER

16. Protein-N(pai)-phosphohistidine:sugar N(pai)-phosphotransferase, EC 2.7.1.69
   2 H(+) + D-mannopyranose 6-phosphate(2-) + Protein histidine <-> D-mannopyranose + Protein N(pi)-phospho-L-histidine  (intracellular)
   Genes: OLSU_RS02310 or OLSU_RS02315 or OLSU_RS02320 or OLSU_RS02325 or OLSU_RS03190 or OLSU_RS03195 or OLSU_RS03290 or OLSU_RS03295 or OLSU_RS03300 or OLSU_RS03305 or OLSU_RS05610 or OLSU_RS05615 or OLSU_RS05620 or OLSU_RS06395 or OLSU_RS06400 or OLSU_RS08265 or OLSU_RS08270 or OLSU_RS08275 or OLSU_RS08280

17. ATP:D-mannose 6-phosphotransferase, EC 2.7.1.1, 2.7.1.7
   H(+) + D-mannopyranose 6-phosphate(2-) + ADP <-> D-mannopyranose + ATP  (intracellular)
   Genes: OLSU_RS02310 or OLSU_RS02315 or OLSU_RS02320 or OLSU_RS02325 or OLSU_RS03190 or OLSU_RS03195 or OLSU_RS03290 or OLSU_RS03295 or OLSU_RS03300 or OLSU_RS03305 or OLSU_RS05610 or OLSU_RS05615 or OLSU_RS05620 or OLSU_RS06395 or OLSU_RS06400 or OLSU_RS08265 or OLSU_RS08270 or OLSU_RS08275 or OLSU_RS08280

18. D-mannose 6-phosphate 1,6-phosphomutase, EC 5.4.2.8
   alpha-D-mannose 1-phosphate(2-) <-> D-mannopyranose 6-phosphate(2-)  (intracellular)
   Genes: MetaCyc_GHMD_170_MONOMER

19. N-Acetyl-D-glucosamine-6-phosphate amidohydrolase, EC 3.5.1.25
   H2O + N-acetyl-D-glucosamine 6-phosphate <-> acetate + 2-ammonio-2-deoxy-D-glucopyranose 6-phosphate(1-)  (intracellular)
   Genes: nagA or MetaCyc_GHMD_548_MONOMER

20. D-Glucosamine 1-phosphate 1,6-phosphomutase, EC 5.4.2.10, 5.4.2.2
   alpha-D-glucosamine 1-phosphate(1-) <-> 2-ammonio-2-deoxy-D-glucopyranose 6-phosphate(1-)  (intracellular)
   Genes: glmM or MetaCyc_GHMD_170_MONOMER

21. GTP:alpha-D-mannose-1-phosphate guanylyltransferase, EC 2.7.7.13
   H(+) + GTP + alpha-D-mannose 1-phosphate(2-) <-> diphosphate(3-) + GDP-alpha-D-mannose  (intracellular)
   Genes: MetaCyc_GHMD_1753_MONOMER

22. Phosphoenolpyruvate:UDP-N-acetyl-D-glucosamine 1-carboxyvinyl-transferase, EC 2.5.1.7
   UDP-N-acetyl-alpha-D-glucosamine(2-) + phosphoenolpyruvate <-> UDP-N-acetyl-3-O-(1-carboxylatovinyl)-alpha-D-glucosamine + phosphate  (intracellular)
   Genes: murA or MetaCyc_GHMD_145_MONOMER

23. UDP-N-acetylmuramate:NADP+ oxidoreductase, EC 1.1.1.158
   H(+) + NADH(2-) + UDP-N-acetyl-3-O-(1-carboxylatovinyl)-alpha-D-glucosamine <-> UDP-N-acetyl-alpha-D-muramate + NAD(+)  (intracellular)
   Genes: murB or murB

24. UDP-N-acetylmuramate:NADP+ oxidoreductase, EC 1.1.1.158
   H(+) + UDP-N-acetyl-3-O-(1-carboxylatovinyl)-alpha-D-glucosamine + NADPH <-> NADP(+) + UDP-N-acetyl-alpha-D-muramate  (intracellular)
   Genes: murB or murB or MetaCyc_GHMD_1126_MONOMER or MetaCyc_GHMD_1589_MONOMER

25. N-Acetyl-D-glucosamine 6-phosphate 2-epimerase, EC 5.1.3.9
   N-acetyl-D-glucosamine 6-phosphate <-> N-acetyl-D-mannosamine-6-phosphate  (intracellular)
   Genes: OLSU_RS06415 or MetaCyc_GHMD_1314_MONOMER

26. ATP:N-acyl-D-mannosamine 6-phosphotransferase, EC 2.7.1.59, 2.7.1.60
   H(+) + N-acetyl-D-mannosamine-6-phosphate + ADP <-> ATP + N-acetyl-alpha-D-mannosamine  (intracellular)
   Genes: MetaCyc_GHMD_1315_MONOMER

Subsystem: Amino sugar and nucleotide sugar metabolism